One subsystem of The Consensus Genome-Scale Metabolic Model of Yeast (hongzhonglu/digital_cell_course), a genome-scale metabolic model of Saccharomyces cerevisiae S288C: 181 reactions and 86 genes.

- ATP [cytoplasm] + H2O [cytoplasm] => ADP [cytoplasm] + H+ [extracellular] + phosphate [cytoplasm]. ATPase, cytosolic (EC 3.6.1.5, 3.6.3.6), encoded by (PMP1 and PMP2 and PMA1) or (PMP1 and PMP2 and PMA2) or YND1. PMID 10409709.
- (R,R)-2,3-butanediol [cytoplasm] <=> (R,R)-2,3-butanediol [extracellular]. (R,R)-butanediol transport, no gene assigned. PMID 10938079.
- 2-methylbutyl acetate [cytoplasm] => 2-methylbutyl acetate [extracellular]. 2-methylbutyl transport, no gene assigned. PMID 10653746.
- 5-formyltetrahydrofolic acid [extracellular] <=> 5-formyltetrahydrofolic acid [cytoplasm]. 5-formyltetrahydrofolic acid transport, no gene assigned. PMID 8573145.
- ethyl acetate [cytoplasm] => ethyl acetate [extracellular]. acetic ester transport, no gene assigned. PMID 10653746.
- adenine [extracellular] + H+ [extracellular] => adenine [cytoplasm] + H+ [cytoplasm]. adenine transport, encoded by FCY2 or FCY21 or FCY22.
- ammonium [extracellular] <=> ammonium [cytoplasm]. ammonia transport, encoded by ATO3 or MEP1 or MEP2 or MEP3. PMID 12966084.
- choline [extracellular] + H+ [extracellular] => choline [cytoplasm] + H+ [cytoplasm]. choline transport, encoded by HNM1.
- cytosine [extracellular] + H+ [extracellular] => cytosine [cytoplasm] + H+ [cytoplasm]. cytosine transport, encoded by FCY2 or FCY21 or FCY22 or TPN1.
- D-fructose [extracellular] => D-fructose [cytoplasm]. D-fructose transport, encoded by HXT15 or HXT7 or HXT6 or HXT3 or HXT13 or HXT10 or HXT4 or HXT1 or HXT5 or HXT8 or HXT9 or HXT16 or HXT2 or HXT17 or HXT11. equation curated (Issue #332)
- D-mannose [extracellular] + H+ [extracellular] => D-mannose [cytoplasm] + H+ [cytoplasm]. D-mannose transport, encoded by HXT15 or HXT7 or HXT1 or HXT6 or HXT3 or HXT13 or HXT10 or HXT5 or HXT8 or HXT9 or HXT16 or HXT17 or HXT11.
- ethanolamine [extracellular] <=> ethanolamine [cytoplasm]. ethanolamine transport, encoded by HNM1. PMID 15201274.
- folate [extracellular] <=> folate [cytoplasm]. folic acid transport, no gene assigned. PMID 15215118.
- D-glucose [extracellular] => D-glucose [cytoplasm]. glucose transport, encoded by HXT15 or MPH2 or HXT7 or HXT6 or HXT3 or STL1 or HXT13 or HXT10 or HXT4 or HXT1 or HXT5 or HXT8 or HXT9 or HXT16 or MPH3 or GAL2 or HXT2 or HXT17 or HXT11 or CIN10. PMID 10618490.
- guanine [extracellular] + H+ [extracellular] <=> guanine [cytoplasm] + H+ [cytoplasm]. guanine transport, encoded by FCY2 or FCY21 or FCY22.
- H+ [extracellular] + myo-inositol [extracellular] => H+ [cytoplasm] + myo-inositol [cytoplasm]. inositol transport, encoded by ITR1 or ITR2.
- iron(2+) [extracellular] => iron(2+) [cytoplasm]. iron (II) transport, encoded by FET4 or FET3. PMID 9115232.
- isoamyl acetate [cytoplasm] => isoamyl acetate [extracellular]. isoamyl acetate transport, no gene assigned. PMID 10653746.
- isobutyl acetate [cytoplasm] => isobutyl acetate [extracellular]. isobutyl acetate transport, no gene assigned. PMID 10653746.
- H+ [extracellular] + L-asparagine [extracellular] <=> H+ [cytoplasm] + L-asparagine [cytoplasm]. L-asparagine transport, encoded by AGP1 or GNP1 or GAP1 or DIP5. PMID 8660458.
- H+ [extracellular] + L-cysteine [extracellular] <=> H+ [cytoplasm] + L-cysteine [cytoplasm]. L-cystine transport, encoded by BAP2 or TAT1 or AGP1 or BAP3 or GNP1 or GAP1 or TAT2. PMID 9573211.
- H+ [extracellular] + L-glutamine [extracellular] <=> H+ [cytoplasm] + L-glutamine [cytoplasm]. L-glutamine transport, encoded by AGP1 or GNP1 or GAP1 or DIP5.
- H+ [extracellular] + L-leucine [extracellular] <=> H+ [cytoplasm] + L-leucine [cytoplasm]. L-leucine transport, encoded by BAP2 or TAT1 or AGP1 or BAP3 or GNP1 or GAP1.
- H+ [extracellular] + L-methionine [extracellular] <=> H+ [cytoplasm] + L-methionine [cytoplasm]. L-methionine transport, encoded by BAP2 or AGP1 or BAP3 or GNP1 or MUP1 or MUP3 or GAP1.
- H+ [extracellular] + L-serine [extracellular] <=> H+ [cytoplasm] + L-serine [cytoplasm]. L-serine transport, encoded by AGP1 or GNP1 or AGP3 or GAP1 or DIP5 or TMS1.
- H+ [extracellular] + L-threonine [extracellular] <=> H+ [cytoplasm] + L-threonine [cytoplasm]. L-threonine transport, encoded by AGP1 or GNP1 or GAP1. PMID 9489675.
- phenethyl acetate [cytoplasm] => phenethyl acetate [extracellular]. phenethyl acetate transport, no gene assigned. PMID 10653746.
- H+ [extracellular] + phosphate [extracellular] <=> H+ [cytoplasm] + phosphate [cytoplasm]. phosphate transport, encoded by PHO89 or PHO87 or PHO90 or PHO84 or PHO91.
- H+ [extracellular] + potassium [extracellular] <=> H+ [cytoplasm] + potassium [cytoplasm]. potassium transport, encoded by NHX1 or TRK1. PMID 3043197.
- H+ [cytoplasm] + putrescine [extracellular] <=> H+ [extracellular] + putrescine [cytoplasm]. putrescine transport, encoded by TPO1 or TPO4. PMID 9920864.
- H+ [extracellular] + S-adenosyl-L-methionine [extracellular] => H+ [cytoplasm] + S-adenosyl-L-methionine [cytoplasm]. S-adenosyl-L-methionine transport, encoded by SAM3.
- H+ [extracellular] + S-methyl-L-methionine [extracellular] => H+ [cytoplasm] + S-methyl-L-methionine [cytoplasm]. S-methylmethionine permease, encoded by MMP1.
- H+ [extracellular] + sodium [cytoplasm] <=> H+ [cytoplasm] + sodium [extracellular]. sodium proton antiporter, encoded by NHX1 or NHA1.
- H+ [cytoplasm] + spermidine [extracellular] <=> H+ [extracellular] + spermidine [cytoplasm]. spermidine transport, encoded by AGP2 or DUR3 or GAP1 or TPO1 or TPO4 or SAM3. PMID 17218313, 9920864.
- H+ [cytoplasm] + spermine [extracellular] <=> H+ [extracellular] + spermine [cytoplasm]. spermine transport, encoded by TPO2 or TPO1 or TPO4 or TPO3. PMID 9920864.
- sulphate [extracellular] => sulphate [cytoplasm]. sulfate uniport, encoded by SUL1 or SUL2.
- taurine [cytoplasm] <=> taurine [extracellular]. taurine transport, no gene assigned. PMID 8293962.
- H+ [extracellular] + thiamine [extracellular] => H+ [cytoplasm] + thiamine [cytoplasm]. thiamine transport, encoded by THI7 or NRT1 or THI72. MetaNetX ID curated (PR #220)
- H+ [extracellular] + uracil [extracellular] => H+ [cytoplasm] + uracil [cytoplasm]. uracil transport, encoded by FUR4.
- H2O [extracellular] <=> H2O [cytoplasm]. water diffusion, encoded by AQY2 or AQY1. PMID 9765289.
- 2-isopropylmalate [cytoplasm] <=> 2-isopropylmalate [extracellular]. 2-isopropylmalate transport, no gene assigned.
- 2-methylbutanol [cytoplasm] <=> 2-methylbutanol [extracellular]. 2-methyl-1-butanol transport, no gene assigned.
- 2-methylbutanal [cytoplasm] <=> 2-methylbutanal [extracellular]. 2-methylbutanal transport, no gene assigned.
- isobutyraldehyde [cytoplasm] <=> isobutyraldehyde [extracellular]. 2-methylpropanal transport, no gene assigned.
- 2-phenylethanol [extracellular] <=> 2-phenylethanol [cytoplasm]. 2-phenylethanol transport, no gene assigned.
- (S)-3-methyl-2-oxopentanoate [extracellular] <=> (S)-3-methyl-2-oxopentanoate [cytoplasm]. 3-methyl-oxopentanoate trasport, no gene assigned.
- 3-methylbutanal [cytoplasm] <=> 3-methylbutanal [extracellular]. 3-methylbutanal transport, no gene assigned. MetaNetX ID curated (PR #220)
- 4-aminobenzoate [cytoplasm] <=> 4-aminobenzoate [extracellular]. 4-aminobenzoate transport, no gene assigned.
- 7,8-diaminononanoate [extracellular] <=> 7,8-diaminononanoate [cytoplasm]. 7,8-diaminononanoate transport, no gene assigned.
- acetaldehyde [extracellular] <=> acetaldehyde [cytoplasm]. acetaldehyde transport, no gene assigned.
- citrate [extracellular] <=> citrate [cytoplasm]. citrate transport, no gene assigned.
- carbon dioxide [cytoplasm] <=> carbon dioxide [extracellular]. CO2 transport, no gene assigned.
- alpha-D-glucosamine 6-phosphate [extracellular] <=> alpha-D-glucosamine 6-phosphate [cytoplasm]. D-glucosamine 6-phosphate uniport, no gene assigned.
- 2'-deoxyadenosine [extracellular] => 2'-deoxyadenosine [cytoplasm]. deoxyadenosine transport, no gene assigned.
- deoxycytidine [extracellular] => deoxycytidine [cytoplasm]. deoxycytidine transport, no gene assigned.
- 2'-deoxyguanosine [extracellular] => 2'-deoxyguanosine [cytoplasm]. deoxyguanosine transport, no gene assigned.
- 2'-deoxyinosine [extracellular] => 2'-deoxyinosine [cytoplasm]. deoxyinosine transport, no gene assigned.
- dTTP [extracellular] <=> dTTP [cytoplasm]. dTTP uniport, no gene assigned.
- ethanol [cytoplasm] <=> ethanol [extracellular]. ethanol transport, no gene assigned.
- myristate [extracellular] <=> myristate [cytoplasm]. myristate (n-C14:0) transport, no gene assigned.
- fumarate [extracellular] <=> fumarate [cytoplasm]. formate transport, no gene assigned.
- glycolaldehyde [extracellular] <=> glycolaldehyde [cytoplasm]. glycoaldehyde transport, no gene assigned.
- guanosine [extracellular] => guanosine [cytoplasm]. guanosine transport, no gene assigned.
- H+ [extracellular] => H+ [cytoplasm]. H+ diffusion, no gene assigned.
- hypoxanthine [extracellular] <=> hypoxanthine [cytoplasm]. hypoxanthine transport, no gene assigned.
- indol-3-ylacetaldehyde [cytoplasm] <=> indol-3-ylacetaldehyde [extracellular]. indole-3-acetaldehyde transport, no gene assigned.
- inosine [extracellular] => inosine [cytoplasm]. inosine transport, no gene assigned.
- isoamylol [cytoplasm] <=> isoamylol [extracellular]. isoamyl alcohol transport, no gene assigned.
- isobutanol [cytoplasm] <=> isobutanol [extracellular]. isobutyl alcohol transport, no gene assigned.
- L-arabinitol [extracellular] <=> L-arabinitol [cytoplasm]. L-arabinitol transport, no gene assigned.
- L-homoserine [extracellular] <=> L-homoserine [cytoplasm]. L-homoserine transport, no gene assigned.
- (S)-malate [extracellular] <=> (S)-malate [cytoplasm]. L-malate transport, no gene assigned.
- (S)-malate [extracellular] + 2-oxoglutarate [cytoplasm] <=> (S)-malate [cytoplasm] + 2-oxoglutarate [extracellular]. alpha-ketoglutarate/malate transporter, no gene assigned.
- 2-oxoglutarate [extracellular] <=> 2-oxoglutarate [cytoplasm]. 2-oxoglutarate transport, no gene assigned.
- NMN [extracellular] => NMN [cytoplasm]. NMN transport, no gene assigned.
- oxygen [extracellular] <=> oxygen [cytoplasm]. O2 transport, no gene assigned.
- oxaloacetate [cytoplasm] <=> oxaloacetate [extracellular]. oxaloacetate transport, no gene assigned.
- adenosine 3',5'-bismonophosphate [extracellular] <=> adenosine 3',5'-bismonophosphate [cytoplasm]. PAP uniport, no gene assigned.
- phenylacetaldehyde [cytoplasm] <=> phenylacetaldehyde [extracellular]. phenylacetaldehyde transport, no gene assigned.
- succinate [extracellular] <=> succinate [cytoplasm]. succinate transport, no gene assigned.
- thymidine [extracellular] <=> thymidine [cytoplasm]. thymidine transport, no gene assigned.
- tryptophol [cytoplasm] <=> tryptophol [extracellular]. tryptophol transport, no gene assigned.
- 9H-xanthine [extracellular] <=> 9H-xanthine [cytoplasm]. xanthine transport, no gene assigned.
- xanthosine [extracellular] => xanthosine [cytoplasm]. xanthosine transport, no gene assigned.
- 14-demethyllanosterol [extracellular] <=> 14-demethyllanosterol [cytoplasm]. 14-demethyllanosterol transport, no gene assigned.
- ergosta-5,7,22,24(28)-tetraen-3beta-ol [extracellular] <=> ergosta-5,7,22,24(28)-tetraen-3beta-ol [cytoplasm]. ergosta-5,7,22,24(28)-tetraen-3beta-ol transport, no gene assigned.
- octanoate [extracellular] <=> octanoate [cytoplasm]. octanoate (n-C8:0) transport, no gene assigned.
- decanoate [extracellular] <=> decanoate [cytoplasm]. decanoate (n-C10:0) transport, no gene assigned.
- ATP [cytoplasm] + H2O [cytoplasm] + cadmium(2+) [cytoplasm] => ADP [cytoplasm] + H+ [cytoplasm] + phosphate [cytoplasm] + cadmium(2+) [extracellular]. P-type cation-transporting ATPase (EC 3.6.3.3) (Cadmium resistance protein 2) (Cadmium-translocating P-type ATPase) (Cd(2+)-exporting ATPase), encoded by PCA1. added after new annotation (PR #142)
- ATP [cytoplasm] + H2O [cytoplasm] + sodium [cytoplasm] => ADP [cytoplasm] + H+ [cytoplasm] + phosphate [cytoplasm] + sodium [extracellular]. Sodium transport ATPase 5 (EC 3.6.3.7), encoded by ENA5 or ENA2 or ENA1. added after new annotation (PR #142)
- ATP [cytoplasm] + H2O [cytoplasm] + sterols [extracellular] <=> ADP [cytoplasm] + H+ [cytoplasm] + phosphate [cytoplasm] + sterols [cytoplasm]. Broad-range acid phosphatase DET1 (EC 3.1.3.-) (Decreased ergosterol transport protein 1), encoded by DET1 or YOL075C. added after new annotation (PR #142)
- glycerol 2-phosphate(2-) [extracellular] <=> glycerol 2-phosphate(2-) [cytoplasm]. glycerol 2-phosphate(2-) transport, no gene assigned. added after the Biolog update (PR #149); bigg:GLYC2Ptex;glycerol 2-phosphate(2-)_P Source | MetaNetX ID curated (PR #220)
- H+ [extracellular] + O-phospho-L-threonine [extracellular] <=> H+ [cytoplasm] + O-phospho-L-threonine [cytoplasm]. L-Threonine phosphate transport in via proton symport, no gene assigned. added after the Biolog update (PR #149); seed:rxn11407;O-phospho-L-threonine_P Source
- H+ [extracellular] + guanosine 2'-monophosphate [extracellular] <=> H+ [cytoplasm] + guanosine 2'-monophosphate [cytoplasm]. Guanosine transport via proton symport, no gene assigned. added after the Biolog update (PR #149); guanosine 2'-monophosphate_P Source
- H+ [extracellular] + 3'-GMP [extracellular] <=> H+ [cytoplasm] + 3'-GMP [cytoplasm]. Guanosine transport via proton symport(for 3'-GMP), no gene assigned. added after the Biolog update (PR #149); 3'-GMP_P Source
- H+ [extracellular] + 2-phosphoglycolate [extracellular] <=> H+ [cytoplasm] + 2-phosphoglycolate [cytoplasm]. 2-Phosphoglycolate transport in/out via proton symport, no gene assigned. added after the Biolog update (PR #149); seed:rxn05473;2-phosphoglycolate_P Source
- cysteamine S-phosphate [extracellular] <=> cysteamine S-phosphate [cytoplasm]. cysteamine S-phosphate transport via proton symport, no gene assigned. added after the Biolog update (PR #149); cysteamine S-phosphate_P Source
- H+ [extracellular] + 2-aminobutanoate [extracellular] <=> H+ [cytoplasm] + 2-aminobutanoate [cytoplasm]. 2-aminobutyrate transport, no gene assigned. added after the Biolog update (PR #149); 2-aminobutanoate_N Source
- H+ [extracellular] + uridine 2'-phosphate [extracellular] <=> H+ [cytoplasm] + uridine 2'-phosphate [cytoplasm]. Uridine 2'-phosphate transport in via proton symport, no gene assigned. added after the Biolog update (PR #149); seed:rxn11403;uridine 2'-phosphate_P Source
- H+ [extracellular] + 3'-UMP [extracellular] <=> H+ [cytoplasm] + 3'-UMP [cytoplasm]. 3'-UMP transport in via proton symport, no gene assigned. added after the Biolog update (PR #149); seed:rxn05480;3'-UMP_P Source
- H+ [extracellular] + N-phosphocreatine [extracellular] <=> H+ [cytoplasm] + N-phosphocreatine [cytoplasm]. N-phosphocreatine transport, no gene assigned. added after the Biolog update (PR #149); N-phosphocreatine_P Source
- H+ [extracellular] + creatinine [extracellular] <=> H+ [cytoplasm] + creatinine [cytoplasm]. creatinine transport, no gene assigned. added after the Biolog update (PR #149); N-phosphocreatine_P Source
- H+ [extracellular] + N(omega)-phospho-L-arginine [extracellular] <=> H+ [cytoplasm] + N(omega)-phospho-L-arginine [cytoplasm]. L-arginine phosphate transport in/out via proton symport, no gene assigned. added after the Biolog update (PR #149); seed:rxn05502;N(omega)-phospho-L-arginine_P Source
- H+ [extracellular] + triphosphate [extracellular] <=> H+ [cytoplasm] + triphosphate [cytoplasm]. Tripolyphosphate transport in via proton symport, no gene assigned. added after the Biolog update (PR #149); seed:rxn05717;triphosphate_P Source
- H+ [extracellular] + cytidine 2'-phosphate [extracellular] <=> H+ [cytoplasm] + cytidine 2'-phosphate [cytoplasm]. Cytidine- 2'- Monophosphate transport in via proton symport, no gene assigned. added after the Biolog update (PR #149); seed:rxn05724;cytidine 2'-phosphate_P Source
- H+ [extracellular] + 2',3'-cyclic UMP [extracellular] <=> H+ [cytoplasm] + 2',3'-cyclic UMP [cytoplasm]. 2',3'-Cyclic UMP transport in via proton symport, no gene assigned. added after the Biolog update (PR #149); seed:rxn11402;2',3'-cyclic UMP_P Source
- H+ [extracellular] + 3-sulfino-L-alanine [extracellular] <=> H+ [cytoplasm] + 3-sulfino-L-alanine [cytoplasm]. 3-Sulfino-L-alanine transport via proton antiport, no gene assigned. added after the Biolog update (PR #149); seed:rxn12567;3-sulfino-L-alanine_S Source
- 3'-AMP [extracellular] <=> 3'-AMP [cytoplasm]. 3AMP transport via diffusion (extracellular to periplasm), no gene assigned. added after the Biolog update (PR #149); seed:rxn07973;3'-AMP_P Source
- H+ [extracellular] + 6-O-alpha-D-glucopyranosyl-D-fructofuranose [extracellular] <=> H+ [cytoplasm] + 6-O-alpha-D-glucopyranosyl-D-fructofuranose [cytoplasm]. Palatinose transport in via proton symport, no gene assigned. added after the Biolog update (PR #149); seed:rxn05629;6-O-alpha-D-glucopyranosyl-D-fructofuranose_C Source
- H+ [extracellular] + N-acetyl-L-cysteine [extracellular] <=> H+ [cytoplasm] + N-acetyl-L-cysteine [cytoplasm]. Acetylcysteine transport via proton symport, no gene assigned. added after the Biolog update (PR #149); seed:rxn12528;N-acetyl-L-cysteine_S Source
- tetrathionate [extracellular] <=> tetrathionate [cytoplasm]. etrathionate transport via diffusion, no gene assigned. added after the Biolog update (PR #149); bigg:TETtex;tetrathionate_S Source
- H+ [extracellular] + 5-dehydro-D-gluconate [extracellular] <=> H+ [cytoplasm] + 5-dehydro-D-gluconate [cytoplasm]. 5-Dehydro-D-gluconate transport via proton symport, no gene assigned. added after the Biolog update (PR #149); rhea:28819;5-dehydro-D-gluconate_C Source
- H+ [extracellular] + 2',3'-cyclic CMP [extracellular] <=> H+ [cytoplasm] + 2',3'-cyclic CMP [cytoplasm]. 2',3'-Cyclic CMP transport in via proton symport, no gene assigned. added after the Biolog update (PR #149); seed:rxn11401;2',3'-cyclic CMP_P Source
- methanol [cytoplasm] => methanol [extracellular]. Methanol diffusion, no gene assigned. added after the Biolog update (PR #149); rhea:34871;methyl alpha-D-glucopyranoside_C Source
- H+ [extracellular] + methyl alpha-D-glucopyranoside [extracellular] <=> H+ [cytoplasm] + methyl alpha-D-glucopyranoside [cytoplasm]. alpha-Methyl-D-glucoside transport via proton symport, no gene assigned. added after the Biolog update (PR #149); seed:rxn12524;methyl alpha-D-glucopyranoside_C Source | MetaNetX ID curated (PR #220)
- D-tagatose [extracellular] <=> D-tagatose [cytoplasm]. D-tagatose uptake via diffusion, encoded by HXT15 or HXT7 or HXT6 or HXT3 or HXT13 or HXT10 or HXT4 or HXT1 or HXT5 or HXT8 or HXT9 or HXT16 or HXT2 or HXT17 or HXT11. added after the Biolog update (PR #149); D-tagatose_C Source
- glycerol 1-phosphate [extracellular] <=> glycerol 1-phosphate [cytoplasm]. glycerol 1-phosphate transport, no gene assigned. added after the Biolog update (PR #149); glycerol 1-phosphate_P Source
- H+ [extracellular] + O-phosphonatooxy-D-serine(2-) [extracellular] <=> H+ [cytoplasm] + O-phosphonatooxy-D-serine(2-) [cytoplasm]. D-O-Phosphoserine transport in/out via proton symport, no gene assigned. added after the Biolog update (PR #149); seed:rxn05639;O-phosphonatooxy-D-serine(2-)_P Source
- H+ [extracellular] + L-cysteate [extracellular] <=> H+ [cytoplasm] + L-cysteate [cytoplasm]. L-Cysteate transport via proton symport, no gene assigned. added after the Biolog update (PR #149); seed:rxn12602;L-cysteate_S Source
- H+ [extracellular] + 2-hydroxyethane-1-sulfonate [extracellular] <=> H+ [cytoplasm] + 2-hydroxyethane-1-sulfonate [cytoplasm]. 2-Hydroxyethanesulfonate transport via proton symport, no gene assigned. added after the Biolog update (PR #149); seed:rxn12535;2-hydroxyethane-1-sulfonate_S Source
- H+ [extracellular] + 3-oxalomalate(3-) [extracellular] <=> H+ [cytoplasm] + 3-oxalomalate(3-) [cytoplasm]. 3-Oxalomalate transport via proton symport, no gene assigned. added after the Biolog update (PR #149); seed:rxn12545;3-oxalomalate(3-)_C Source
- H+ [extracellular] + N(alpha)-acetyl-L-methionine [extracellular] <=> H+ [cytoplasm] + N(alpha)-acetyl-L-methionine [cytoplasm]. N-Acetylmethionine transport via proton symport, no gene assigned. added after the Biolog update (PR #149); seed:rxn12570;N(alpha)-acetyl-L-methionine_S Source
- H+ [extracellular] + O(4)-phospho-L-tyrosine [extracellular] <=> H+ [cytoplasm] + O(4)-phospho-L-tyrosine [cytoplasm]. Phosphotyrosine transport via proton symport, no gene assigned. added after the Biolog update (PR #149); seed:rxn12580;O(4)-phospho-L-tyrosine_P Source
- thymidine 3'-monophosphate [extracellular] <=> thymidine 3'-monophosphate [cytoplasm]. thymidine 3-monophosphate transport, no gene assigned. added after the Biolog update (PR #149); thymidine 3'-monophosphate_P Source
- thymidine 5'-monophosphate [extracellular] <=> thymidine 5'-monophosphate [cytoplasm]. thymidine 5-monophosphate transport, no gene assigned. added after the Biolog update (PR #149); thymidine 5'-monophosphate_P Source
- 2',3'-cyclic GMP [extracellular] <=> 2',3'-cyclic GMP [cytoplasm]. 23cGMP transport via diffusion (extracellular to periplasm), no gene assigned. added after the Biolog update (PR #149); seed:rxn07927;2',3'-cyclic GMP_P Source
- H+ [extracellular] + 2-phospho-D-glyceric acid [extracellular] <=> 2-phospho-D-glyceric acid [cytoplasm] + H+ [cytoplasm]. D-Glycerate 2-phosphate transport in/out via proton symport, no gene assigned. added after the Biolog update (PR #149); seed:rxn05474;2-phospho-D-glyceric acid_P Source
- H+ [extracellular] + 3-phosphonato-D-glycerate(3-) [extracellular] <=> 3-phosphonato-D-glycerate(3-) [cytoplasm] + H+ [cytoplasm]. 3-Phospho-D-glycerate transport in/out via proton symport, no gene assigned. added after the Biolog update (PR #149); seed:rxn05479;3-phosphonato-D-glycerate(3-)_P Source
- D-glucose 1-phosphate [extracellular] <=> D-glucose 1-phosphate [cytoplasm]. D-glucose 1-phosphate transport via diffusion, no gene assigned. added after the Biolog update (PR #149); seed:rxn08545;D-glucose 1-phosphate_P Source
- carbamoyl phosphate [extracellular] <=> carbamoyl phosphate [cytoplasm]. carbamoyl phosphate nuclear transport via diffusion, no gene assigned. added after the Biolog update (PR #149); seed:rxn09823;carbamoyl phosphate_P Source
- H+ [extracellular] + 3-phospho-serine [extracellular] <=> 3-phospho-serine [cytoplasm] + H+ [cytoplasm]. O-Phospho-L-serine transport in via proton symport, no gene assigned. added after the Biolog update (PR #149); seed:rxn05640;3-phospho-serine_P Source
- H+ [extracellular] + GMP [extracellular] <=> GMP [cytoplasm] + H+ [cytoplasm]. GMP transport via proton symport, no gene assigned. added after the Biolog update (PR #149); seed:rxn05471;GMP_P Source
- myo-inositol hexakisphosphate [extracellular] <=> myo-inositol hexakisphosphate [cytoplasm]. myo-inositol phosphate transport via diffusion (extracellular to periplasm), no gene assigned. added after the Biolog update (PR #149); seed:rxn08925;myo-inositol hexakisphosphate_P Source
- D-glucose 6-phosphate [extracellular] <=> D-glucose 6-phosphate [cytoplasm]. D-glucose 6-phosphate transport, no gene assigned. added after the Biolog update (PR #149); bigg:G6Ptex;D-glucose 6-phosphate_P Source | MetaNetX ID curated (PR #220)
- UMP [extracellular] <=> UMP [cytoplasm]. UMP transport, no gene assigned. added after the Biolog update (PR #149); rhea:27926;UMP_P Source
- H+ [extracellular] + phosphoenolpyruvate [extracellular] <=> H+ [cytoplasm] + phosphoenolpyruvate [cytoplasm]. Phosphoenolpyruvate transport in via proton symport, no gene assigned. added after the Biolog update (PR #149); seed:rxn05630;phosphoenolpyruvate_P Source
- D-mannose 6-phosphate [extracellular] <=> D-mannose 6-phosphate [cytoplasm]. Mannose 6-phosphate transport via diffusion (extracellular to periplasm), no gene assigned. added after the Biolog update (PR #149); seed:rxn08880;D-mannose 6-phosphate_P Source
- H+ [extracellular] + 6-phospho-D-gluconate [extracellular] <=> 6-phospho-D-gluconate [cytoplasm] + H+ [cytoplasm]. 6-Phospho-D-gluconate transport in/out via proton symport, no gene assigned. added after the Biolog update (PR #149); seed:rxn05482;6-phospho-D-gluconate_P Source
- H+ [extracellular] + D-mannose 1-phosphate [extracellular] <=> D-mannose 1-phosphate [cytoplasm] + H+ [cytoplasm]. MAN1P transport in/out via proton symport, no gene assigned. added after the Biolog update (PR #149); seed:rxn05609;D-mannose 1-phosphate_P Source
- 2 H+ [extracellular] + diphosphate [extracellular] <=> diphosphate [cytoplasm] + 2 H+ [cytoplasm]. Pyrophosphate transport in via proton symport, no gene assigned. added after the Biolog update (PR #149); seed:rxn11395;diphosphate_P Source
- choline phosphate [extracellular] <=> choline phosphate [cytoplasm]. Choline phosphate intracellular transport, no gene assigned. added after the Biolog update (PR #149); choline phosphate_P Source
- thiosulfate [extracellular] <=> thiosulfate [cytoplasm]. thiosulfate transport, no gene assigned. added after the Biolog update (PR #149); rhea:32807;thiosulfate_S Source
- H+ [extracellular] + AMP [extracellular] <=> AMP [cytoplasm] + H+ [cytoplasm]. AMP transport in/out via proton symport, no gene assigned. added after the Biolog update (PR #149); seed:rxn05497;AMP_P Source
- 2',3'-cyclic AMP [extracellular] <=> 2',3'-cyclic AMP [cytoplasm]. 23cAMP transport via diffusion (extracellular to periplasm), no gene assigned. added after the Biolog update (PR #149); seed:rxn07925;2',3'-cyclic AMP_P Source
- H+ [extracellular] + adenosine 2'-phosphate [extracellular] <=> adenosine 2'-phosphate [cytoplasm] + H+ [cytoplasm]. Adenosine- 2'-Monophosphate transport in via proton symport, no gene assigned. added after the Biolog update (PR #149); seed:rxn05721;CMP_P Source
- H+ [extracellular] + CMP [extracellular] <=> CMP [cytoplasm] + H+ [cytoplasm]. CMP transport in/out via proton symport, no gene assigned. added after the Biolog update (PR #149); seed:rxn05525;CMP_P Source
- D-Glucosamine [extracellular] <=> D-Glucosamine [cytoplasm]. D-glucosamine transport via diffusion (extracellular to periplasm), no gene assigned. added after the Biolog update (PR #149); seed:rxn08593;D-Glucosamine_C Source
- glycerone [extracellular] <=> glycerone [cytoplasm]. Dihydroxyacetone transport via facilitated diffusion, no gene assigned. added after the Biolog update (PR #149); seed:rxn05532;glycerone_C Source
- N-acetyl-L-glutamate [extracellular] <=> N-acetyl-L-glutamate [cytoplasm]. N-acetyl-L-glutamate transport, no gene assigned. added after the Biolog update (PR #149); N-acetyl-L-glutamate_N Source
- H+ [extracellular] + lipoamide [extracellular] <=> H+ [cytoplasm] + lipoamide [cytoplasm]. Lipoamide transport via proton symport, no gene assigned. added after the Biolog update (PR #149); seed:rxn12577;lipoamide_S Source
- L-Methionine S-oxide [extracellular] <=> L-Methionine S-oxide [cytoplasm]. L-methionine S-oxide transport via diffusion (extracellular), no gene assigned. added after the Biolog update (PR #149); seed:rxn08915;L-Methionine S-oxide_S Source
- H+ [extracellular] + cysteamine [extracellular] <=> H+ [cytoplasm] + cysteamine [cytoplasm]. Cysteamine transport via proton antiport, no gene assigned. added after the Biolog update (PR #149); seed:rxn12622;cysteamine S-phosphate_P Source
- H+ [extracellular] + Ca(2+) [extracellular] <=> H+ [cytoplasm] + Ca(2+) [cytoplasm]. Ca(2+) transport, encoded by SMF1. added for BiomassUpdate (PR #174)
- chloride [extracellular] <=> chloride [cytoplasm]. chloride transport, encoded by BOR1. added for BiomassUpdate (PR #174)
- H+ [extracellular] + Cu2(+) [extracellular] <=> H+ [cytoplasm] + Cu2(+) [cytoplasm]. Cu2(+) transport, encoded by SMF1. added for BiomassUpdate (PR #174)
- H+ [extracellular] + Mn(2+) [extracellular] <=> H+ [cytoplasm] + Mn(2+) [cytoplasm]. Mn(2+) transport, encoded by ALR1. added for BiomassUpdate (PR #174)
- H+ [extracellular] + Zn(2+) [extracellular] <=> H+ [cytoplasm] + Zn(2+) [cytoplasm]. Zn(2+) transport, encoded by ZRT1 or ZRT2. added for BiomassUpdate (PR #174)
- H+ [extracellular] + Mg(2+) [extracellular] <=> H+ [cytoplasm] + Mg(2+) [cytoplasm]. Mg(2+) transport, encoded by HIP1 or ALR1. added for BiomassUpdate (PR #174)
- ethyl hexanoate [cytoplasm] <=> ethyl hexanoate [extracellular]. ethyl hexanoate transport, no gene assigned. added for FA ester pathways (PR #190)
- ethyl octanoate [cytoplasm] <=> ethyl octanoate [extracellular]. ethyl octanoate transport, no gene assigned. added for FA ester pathways (PR #190)
- ethyl butanoate [cytoplasm] <=> ethyl butanoate [extracellular]. ethyl butanoate transport, no gene assigned. added for FA ester pathways (PR #190)
- hexyl acetate [cytoplasm] => hexyl acetate [extracellular]. hexyl acetate transport, no gene assigned. added for FA ester pathways (PR #190)
- ethyl decanoate [cytoplasm] => ethyl decanoate [extracellular]. ethyl decanoate transport, no gene assigned. added for FA ester pathways (PR #190)
- propanal [cytoplasm] <=> propanal [extracellular]. propanal transport, cytosol, no gene assigned. added for FA ester pathways (PR #190)
- propanol [cytoplasm] <=> propanol [extracellular]. 1-propyl alcohol transport, cytosol, no gene assigned. added for FA ester pathways (PR #190)
- methional [cytoplasm] <=> methional [extracellular]. methional transport, cytosol, no gene assigned. added for FA ester pathways (PR #190)
- methionol [cytoplasm] <=> methionol [extracellular]. methionol transport, cytosol, no gene assigned. added for FA ester pathways (PR #190)
- (4-hydroxyphenyl)acetaldehyde [cytoplasm] <=> (4-hydroxyphenyl)acetaldehyde [extracellular]. (4-hydroxyphenyl)acetaldehyde transport, cytosol, no gene assigned. added for FA ester pathways (PR #190)
- tyrosol [cytoplasm] <=> tyrosol [extracellular]. tyrosol transport, cytosol, no gene assigned. added for FA ester pathways (PR #190)
- tyrosyl acetate [cytoplasm] => tyrosyl acetate [extracellular]. tyrosyl acetate transport, no gene assigned. added for FA ester pathways (PR #190)
- methionyl acetate [cytoplasm] => methionyl acetate [extracellular]. methionyl acetate transport, no gene assigned. added for FA ester pathways (PR #190)
- propyl acetate [cytoplasm] => propyl acetate [extracellular]. propyl acetate transport, no gene assigned. added for FA ester pathways (PR #190)
- ethyl (2S)-lactate [cytoplasm] <=> ethyl (2S)-lactate [extracellular]. ethyl-(2S)-lactate transport, no gene assigned. Volatile esters and polyphosphate curation (PR #337)
- ethyl (2R)-lactate [cytoplasm] <=> ethyl (2R)-lactate [extracellular]. ethyl-(2R)-lactate transport, no gene assigned. Volatile esters and polyphosphate curation (PR #337)
- diethyl succinate [cytoplasm] <=> diethyl succinate [extracellular]. diethyl-succinate transport, no gene assigned. Volatile esters and polyphosphate curation (PR #337)
- monoethyl succinate [cytoplasm] <=> monoethyl succinate [extracellular]. monoethyl-succinate transport, no gene assigned. Volatile esters and polyphosphate curation (PR #337)
- ethyl benzoate [cytoplasm] <=> ethyl benzoate [extracellular]. ethyl-benzoate transport, no gene assigned. Volatile esters and polyphosphate curation (PR #337)
- ethyl pyruvate [cytoplasm] <=> ethyl pyruvate [extracellular]. ethyl-pyruvate transport, no gene assigned. Volatile esters and polyphosphate curation (PR #337)
- benzyl acetate [cytoplasm] <=> benzyl acetate [extracellular]. benzyl-acetate transport, no gene assigned. Volatile esters and polyphosphate curation (PR #337)
- ethyl isobutyrate [cytoplasm] <=> ethyl isobutyrate [extracellular]. ethyl-isobutyrate transport, no gene assigned. Volatile esters and polyphosphate curation (PR #337)
- ethyl 2-methylbutyrate [cytoplasm] <=> ethyl 2-methylbutyrate [extracellular]. ethyl-2-methylbutyrate transport, no gene assigned. Volatile esters and polyphosphate curation (PR #337)

Subsystem: Transport [c, e]